# Metabolic pathways - Phenylobacterium montanum (part 5 of 9)
KEGG pathway caul01100
Organism: Phenylobacterium montanum (Prokaryotes > Bacteria > Alphaproteobacteria > Phenylobacterium)
The steps and any description are KEGG's general ones. This genome's genes are matched to them by orthology.

## Pyridoxal phosphate biosynthesis, erythrose-4P => pyridoxal-P (module M00124, partly present)
Step 5: 2-Amino-3-oxo-4-phosphonooxybutyrate <=> 3-Amino-2-oxopropyl phosphate. 2-Amino-3-oxo-4-phosphonooxybutyrate <=> 3-Amino-2-oxopropyl phosphate + CO2 (R07406, EC 1.1.1.262). Catalysed by 4-hydroxythreonine-4-phosphate dehydrogenase: pdxA.
Step 6: 3-Amino-2-oxopropyl phosphate <=> Pyridoxine phosphate. 3-Amino-2-oxopropyl phosphate + 1-Deoxy-D-xylulose 5-phosphate <=> Pyridoxine phosphate + Orthophosphate + 2 H2O (R05838, EC 2.6.99.2). Catalysed by pyridoxine 5-phosphate synthase: KCG34_03810.
Step 7: Pyridoxine phosphate <=> Pyridoxal phosphate. Pyridoxine phosphate + Oxygen <=> Hydrogen peroxide + Pyridoxal phosphate (R00278, EC 1.4.3.5). Catalysed by pyridoxamine 5'-phosphate oxidase: pdxH (KCG34_18910).

## Trans-cinnamate degradation, trans-cinnamate => acetyl-CoA (module M00545, partly present)
Step 1: trans-Cinnamate <=> cis-3-(3-Carboxyethenyl)-3,5-cyclohexadiene-1,2-diol. trans-Cinnamate + Oxygen + NADH + H+ <=> cis-3-(3-Carboxyethenyl)-3,5-cyclohexadiene-1,2-diol + NAD+ (R06783, EC 1.14.12.19). Catalysed by 3-phenylpropionate/trans-cinnamate dioxygenase ferredoxin reductase component: KCG34_17365.
Step 2: cis-3-(3-Carboxyethenyl)-3,5-cyclohexadiene-1,2-diol <=> trans-2,3-Dihydroxycinnamate. Reaction R06785. No gene is listed for this step.
Step 3: From the substrate of step 1: trans-Cinnamate <=> trans-3-Hydroxycinnamate. Reaction R06781. No gene is listed for this step.
Step 4: trans-3-Hydroxycinnamate <=> trans-2,3-Dihydroxycinnamate. trans-3-Hydroxycinnamate + Oxygen + NADH + H+ <=> trans-2,3-Dihydroxycinnamate + H2O + NAD+ (R06787, EC 1.14.13.127). Catalysed by 3-(3-hydroxy-phenyl)propionate hydroxylase: KCG34_10540.
Step 5: trans-2,3-Dihydroxycinnamate <=> 2-Hydroxy-6-ketononatrienedioate. Reaction R06788. No gene is listed for this step.
Step 6: 2-Hydroxy-6-ketononatrienedioate <=> 2-Hydroxy-2,4-pentadienoate. Reaction R06789. No gene is listed for this step.
Step 7: 2-Hydroxy-2,4-pentadienoate <=> 4-Hydroxy-2-oxopentanoate. 2-Hydroxy-2,4-pentadienoate + H2O <=> 4-Hydroxy-2-oxopentanoate (R02601, EC 4.2.1.80). Catalysed by 2-keto-4-pentenoate hydratase: KCG34_11040.
Step 8: 4-Hydroxy-2-oxopentanoate <=> Acetaldehyde. Acetaldehyde + Pyruvate <=> 4-Hydroxy-2-oxopentanoate (R00750, EC 4.1.3.39). Catalysed by 4-hydroxy 2-oxovalerate aldolase: dmpG (KCG34_11030).
Step 9: Acetaldehyde <=> Acetyl-CoA. Acetaldehyde + CoA + NAD+ <=> Acetyl-CoA + NADH + H+ (R00228, EC 1.2.1.10). Catalysed by acetaldehyde dehydrogenase: KCG34_11035.

## Methylcitrate cycle (module M00982, partly present)
Step 1: Oxaloacetate + Propanoyl-CoA <=> 2-Methylcitrate. Reaction R00931. No gene is listed for this step.
Step 2: 2-Methylcitrate <=> 2-Methyl-trans-aconitate. Reaction R11263. No gene is listed for this step.
Step 3: 2-Methyl-trans-aconitate <=> (Z)-But-2-ene-1,2,3-tricarboxylate. Reaction R11264. No gene is listed for this step.
Step 4: (Z)-But-2-ene-1,2,3-tricarboxylate <=> (2S,3R)-3-Hydroxybutane-1,2,3-tricarboxylate. (2S,3R)-3-Hydroxybutane-1,2,3-tricarboxylate <=> (Z)-But-2-ene-1,2,3-tricarboxylate + H2O (R04425, EC 4.2.1.99). Catalysed by aconitate hydratase A / 2-methylisocitrate dehydratase: acnA.
Step 5: (2S,3R)-3-Hydroxybutane-1,2,3-tricarboxylate <=> Succinate. (2S,3R)-3-Hydroxybutane-1,2,3-tricarboxylate <=> Pyruvate + Succinate (R00409, EC 4.1.3.30). Catalysed by isocitrate/methylisocitrate lyase: KCG34_25040.
Step 6: Succinate <=> Fumarate. Reaction R02164 (KCG34_17355, KCG34_17360, sdhC, sdhD), as in step 8 of module M00009.
Step 7: Fumarate <=> (S)-Malate. Reaction R01082 (fumC), as in step 9 of module M00009.
Step 8: (S)-Malate <=> Oxaloacetate. Reaction R00342 (mdh), as in step 10 of module M00009.

## F420 biosynthesis, archaea (module M00378, partly present)
Step 1: 5-Amino-6-(1-D-ribitylamino)uracil <=> 5-Amino-5-(4-hydroxybenzyl)-6-(D-ribitylimino)-5,6-dihydrouracil. Reaction R12161. No gene is listed for this step.
Step 2: 5-Amino-5-(4-hydroxybenzyl)-6-(D-ribitylimino)-5,6-dihydrouracil <=> 7,8-Didemethyl-8-hydroxy-5-deazariboflavin. Reaction R12162. No gene is listed for this step.
Step 3: New starting compound: (2S)-2-Phospholactate <=> (2S)-Lactyl-2-diphospho-5'-guanosine. (2S)-2-Phospholactate + GTP <=> (2S)-Lactyl-2-diphospho-5'-guanosine + Diphosphate (R09397, EC 2.7.7.68). Catalysed by 2-phospho-L-lactate/phosphoenolpyruvate guanylyltransferase: cofC (KCG34_11240).
Step 4: (2S)-Lactyl-2-diphospho-5'-guanosine + 7,8-Didemethyl-8-hydroxy-5-deazariboflavin <=> Coenzyme F420-0. 7,8-Didemethyl-8-hydroxy-5-deazariboflavin + (2S)-Lactyl-2-diphospho-5'-guanosine <=> Coenzyme F420-0 + GMP (R09398, EC 2.7.8.28). Catalysed by LPPG:FO 2-phospho-L-lactate transferase: KCG34_11235.
Step 5: Coenzyme F420-0 <=> Coenzyme F420-1. Coenzyme F420-0 + GTP + L-Glutamate <=> Coenzyme F420-1 + GDP + Orthophosphate (R09399, EC 6.3.2.31). Catalysed by coenzyme F420-0:L-glutamate ligase / coenzyme F420-1:gamma-L-glutamate ligase: cofE (KCG34_11230).
Step 6: Coenzyme F420-1 <=> Coenzyme F420. Coenzyme F420-1 + GTP + L-Glutamate <=> Coenzyme F420 + GDP + Orthophosphate (R09400, EC 6.3.2.34). Catalysed by coenzyme F420-0:L-glutamate ligase / coenzyme F420-1:gamma-L-glutamate ligase: cofE.

## Assimilatory sulfate reduction, sulfate => H2S (module M00176, partly present)
Step 1: Sulfate <=> Adenylyl sulfate. ATP + Sulfate <=> Diphosphate + Adenylyl sulfate (R00529, EC 2.7.7.4). Catalysed by bifunctional enzyme CysN/CysC: cysN (KCG34_00005), cysN (KCG34_03955); sulfate adenylyltransferase subunit 2: cysD (KCG34_00010), cysD (KCG34_03950).
Step 2: Adenylyl sulfate <=> 3'-Phosphoadenylyl sulfate. ATP + Adenylyl sulfate <=> ADP + 3'-Phosphoadenylyl sulfate (R00509, EC 2.7.1.25). Catalysed by bifunctional enzyme CysN/CysC: cysN.
Step 3: 3'-Phosphoadenylyl sulfate <=> Sulfite. Thioredoxin + 3'-Phosphoadenylyl sulfate <=> Thioredoxin disulfide + Sulfite + Adenosine 3',5'-bisphosphate (R02021, EC 1.8.4.8). Catalysed by phosphoadenosine phosphosulfate reductase: KCG34_02325.
Step 4: Sulfite <=> Hydrogen sulfide. Hydrogen sulfide + 3 NADP+ + 3 H2O <=> Sulfite + 3 NADPH + 3 H+ (R00858, EC 1.8.1.2). Catalysed by sulfite reductase (NADPH) hemoprotein beta-component: KCG34_02315.

## Galactonate degradation, De Ley-Doudoroff pathway, galactonate => glycerate-3P (module M00552, partly present)
Step 1: D-Galactonate <=> 2-Dehydro-3-deoxy-D-galactonate. Reaction R03033. No gene is listed for this step.
Step 2: 2-Dehydro-3-deoxy-D-galactonate <=> 2-Dehydro-3-deoxy-6-phospho-D-galactonate. ATP + 2-Dehydro-3-deoxy-D-galactonate <=> ADP + 2-Dehydro-3-deoxy-6-phospho-D-galactonate (R03387, EC 2.7.1.58). Catalysed by 2-dehydro-3-deoxygalactonokinase: KCG34_25260.
Step 3: 2-Dehydro-3-deoxy-6-phospho-D-galactonate <=> D-Glyceraldehyde 3-phosphate. 2-Dehydro-3-deoxy-6-phospho-D-galactonate <=> Pyruvate + D-Glyceraldehyde 3-phosphate (R01064, EC 4.1.2.21). Catalysed by 2-dehydro-3-deoxyphosphogalactonate aldolase: KCG34_25265.
Step 4: D-Glyceraldehyde 3-phosphate <=> 3-Phospho-D-glyceroyl phosphate. Reaction R01061 (gap), as in step 6 of module M00001.
Step 5: 3-Phospho-D-glyceroyl phosphate <=> 3-Phospho-D-glycerate. Reaction R01512 (KCG34_16085), as in step 7 of module M00001.

## Galacturonate degradation, bacteria, galacturonate => pyruvate + glyceraldehyde-3P (module M00631, partly present)
Step 1: D-Galacturonate <=> D-Tagaturonate (R01983, EC 5.3.1.12). Catalysed by glucuronate isomerase: uxaC.
Step 2: D-Tagaturonate <=> D-Altronate. Reaction R02555. No gene is listed for this step.
Step 3: D-Altronate <=> 2-Dehydro-3-deoxy-D-gluconate. D-Altronate <=> 2-Dehydro-3-deoxy-D-gluconate + H2O (R01540, EC 4.2.1.7). Catalysed by altronate dehydratase large subunit: KCG34_22025.
Step 4: 2-Dehydro-3-deoxy-D-gluconate <=> 2-Dehydro-3-deoxy-6-phospho-D-gluconate. Reaction R01541 (KCG34_19595), as in step 4 of module M00061.
Step 5: 2-Dehydro-3-deoxy-6-phospho-D-gluconate <=> Pyruvate + D-Glyceraldehyde 3-phosphate. Reaction R05605 (KCG34_02380), as in step 5 of module M00061.

## Adenine ribonucleotide degradation, AMP => Urate (module M00958, partly present)
Step 1: AMP <=> IMP. Reaction R00181. No gene is listed for this step.
Step 2: IMP <=> Inosine. IMP + H2O <=> Inosine + Orthophosphate (R01126, EC 3.1.3.5). Catalysed by 5'/3'-nucleotidase: surE (KCG34_00450).
Step 3: From the substrate of step 1: AMP <=> Adenosine. AMP + H2O <=> Adenosine + Orthophosphate (R00183, EC 3.1.3.5). Catalysed by 5'/3'-nucleotidase: surE.
Step 4: Adenosine <=> Inosine. Adenosine + H2O <=> Inosine + Ammonia (R01560, EC 3.5.4.4). Catalysed by purine-nucleoside/S-methyl-5'-thioadenosine phosphorylase / adenosine deaminase: pgeF (KCG34_19725).
Step 5: Inosine <=> Hypoxanthine. Inosine + Orthophosphate <=> Hypoxanthine + alpha-D-Ribose 1-phosphate (R01863, EC 2.4.2.1). Catalysed by purine-nucleoside/S-methyl-5'-thioadenosine phosphorylase / adenosine deaminase: pgeF.
Step 6: Hypoxanthine <=> Xanthine. Reaction R01768 or R01769. No gene is listed for this step.
Step 7: Xanthine <=> Urate. Reaction R02103 or R02107. No gene is listed for this step.

## GABA (gamma-Aminobutyrate) shunt (module M00027, partly present)
Step 1: L-Glutamate <=> 4-Aminobutanoate. Reaction R00261. No gene is listed for this step.
Step 2: 4-Aminobutanoate <=> Succinate semialdehyde. 4-Aminobutanoate + 2-Oxoglutarate <=> Succinate semialdehyde + L-Glutamate (R01648, EC 2.6.1.19). Catalysed by 4-aminobutyrate aminotransferase: KCG34_05450; 4-aminobutyrate aminotransferase / (S)-3-amino-2-methylpropionate transaminase / 5-aminovalerate transaminase: gabT (KCG34_00140).
Step 3: Succinate semialdehyde <=> Succinate. Succinate semialdehyde + NAD+ + H2O <=> Succinate + NADH + H+ (R00713, EC 1.2.1.16). Catalysed by succinate-semialdehyde dehydrogenase / glutarate-semialdehyde dehydrogenase: KCG34_10710, KCG34_24750. Alternatively: Succinate semialdehyde + NADP+ + H2O <=> Succinate + NADPH + H+ (R00714, EC 1.2.1.16, 1.2.1.79). Catalysed by succinate-semialdehyde dehydrogenase / glutarate-semialdehyde dehydrogenase: KCG34_10710, KCG34_24750.

## GABA biosynthesis, prokaryotes, putrescine => GABA (module M00136, partly present)
Step 1: Putrescine <=> gamma-L-Glutamylputrescine. Reaction R07414. No gene is listed for this step.
Step 2: gamma-L-Glutamylputrescine <=> gamma-Glutamyl-gamma-aminobutyraldehyde. gamma-L-Glutamylputrescine + H2O + Oxygen <=> gamma-Glutamyl-gamma-aminobutyraldehyde + Ammonia + Hydrogen peroxide (R07415, EC 1.4.3.-). Catalysed by gamma-glutamylputrescine oxidase: KCG34_02870, KCG34_22465.
Step 3: gamma-Glutamyl-gamma-aminobutyraldehyde <=> 4-(L-gamma-Glutamylamino)butanoate. gamma-Glutamyl-gamma-aminobutyraldehyde + NAD+ + H2O <=> 4-(L-gamma-Glutamylamino)butanoate + NADH + H+ (R07417, EC 1.2.1.99). Catalysed by 4-(gamma-glutamylamino)butanal dehydrogenase: KCG34_24800. Alternatively: gamma-Glutamyl-gamma-aminobutyraldehyde + NADP+ + H2O <=> 4-(L-gamma-Glutamylamino)butanoate + NADPH + H+ (R07418, EC 1.2.1.99). Catalysed by 4-(gamma-glutamylamino)butanal dehydrogenase: KCG34_24800.
Step 4: 4-(L-gamma-Glutamylamino)butanoate <=> 4-Aminobutanoate. Reaction R07419. No gene is listed for this step.

## CMP-KDO biosynthesis, ribulose-5P => CMP-KDO (module M00063, partly present)
Step 1: D-Ribulose 5-phosphate <=> D-Arabinose 5-phosphate. D-Arabinose 5-phosphate <=> D-Ribulose 5-phosphate (R01530, EC 5.3.1.13). Catalysed by arabinose-5-phosphate isomerase: KCG34_20970.
Step 2: D-Arabinose 5-phosphate <=> 3-Deoxy-D-manno-octulosonate 8-phosphate. 3-Deoxy-D-manno-octulosonate 8-phosphate + Orthophosphate <=> Phosphoenolpyruvate + D-Arabinose 5-phosphate + H2O (R03254, EC 2.5.1.55). Catalysed by 2-dehydro-3-deoxyphosphooctonate aldolase (KDO 8-P synthase): kdsA (KCG34_03370).
Step 3: 3-Deoxy-D-manno-octulosonate 8-phosphate <=> 3-Deoxy-D-manno-octulosonate. Reaction R03350. No gene is listed for this step.
Step 4: 3-Deoxy-D-manno-octulosonate <=> CMP-3-deoxy-D-manno-octulosonate. CTP + 3-Deoxy-D-manno-octulosonate <=> Diphosphate + CMP-3-deoxy-D-manno-octulosonate (R03351, EC 2.7.7.38). Catalysed by 3-deoxy-manno-octulosonate cytidylyltransferase (CMP-KDO synthetase): KCG34_18485.

## ADP-LDmanHep biosynthesis, sedoheptulose-7P => ADP-LDmanHep (module M00064, partly present)
Step 1: Sedoheptulose 7-phosphate <=> D-glycero-beta-D-manno-Heptose 7-phosphate. Reaction R05645. No gene is listed for this step.
Step 2: D-glycero-beta-D-manno-Heptose 7-phosphate <=> D-glycero-beta-D-manno-Heptose 1,7-bisphosphate. ATP + D-glycero-beta-D-manno-Heptose 7-phosphate <=> ADP + D-glycero-beta-D-manno-Heptose 1,7-bisphosphate (R05646, EC 2.7.1.167). Catalysed by D-beta-D-heptose 7-phosphate kinase / D-beta-D-heptose 1-phosphate adenosyltransferase: rfaE2 (KCG34_04165).
Step 3: D-glycero-beta-D-manno-Heptose 1,7-bisphosphate <=> D-glycero-beta-D-manno-Heptose 1-phosphate. Reaction R05647. No gene is listed for this step.
Step 4: D-glycero-beta-D-manno-Heptose 1-phosphate <=> ADP-D-glycero-beta-D-manno-heptose. ATP + D-glycero-beta-D-manno-Heptose 1-phosphate <=> Diphosphate + ADP-D-glycero-beta-D-manno-heptose (R05644, EC 2.7.7.70). Catalysed by D-beta-D-heptose 7-phosphate kinase / D-beta-D-heptose 1-phosphate adenosyltransferase: rfaE2.
Step 5: ADP-D-glycero-beta-D-manno-heptose <=> ADP-L-glycero-beta-D-manno-heptose (R05176, EC 5.1.3.20). Catalysed by ADP-L-glycero-D-manno-heptose 6-epimerase: rfaD (KCG34_04125).

## C1-unit interconversion, prokaryotes (module M00140, partly present)
Step 1: Tetrahydrofolate <=> 5,10-Methylenetetrahydrofolate. Reaction R00945 (KCG34_03595, KCG34_03990), as in step 4 of module M00975.
Step 2: 5,10-Methylenetetrahydrofolate <=> 5,10-Methenyltetrahydrofolate. 5,10-Methylenetetrahydrofolate + NADP+ <=> 5,10-Methenyltetrahydrofolate + NADPH (R01220, EC 1.5.1.5). Catalysed by methylenetetrahydrofolate dehydrogenase (NADP+) / methenyltetrahydrofolate cyclohydrolase: folD (KCG34_02375).
Step 3: 5,10-Methenyltetrahydrofolate <=> 10-Formyltetrahydrofolate. 5,10-Methenyltetrahydrofolate + H2O <=> 10-Formyltetrahydrofolate + H+ (R01655, EC 3.5.4.9). Catalysed by methylenetetrahydrofolate dehydrogenase (NADP+) / methenyltetrahydrofolate cyclohydrolase: folD.
Step 4: 10-Formyltetrahydrofolate <=> Tetrahydrofolate. Reaction R00943. No gene is listed for this step.

## Pantothenate biosynthesis, valine/L-aspartate => pantothenate (module M00119, partly present)
Step 1: L-Valine <=> 3-Methyl-2-oxobutanoic acid. Reaction R01214 (KCG34_00200, KCG34_24950), as in step 5 of module M00019.
Step 2: 3-Methyl-2-oxobutanoic acid <=> 2-Dehydropantoate. 5,10-Methylenetetrahydrofolate + 3-Methyl-2-oxobutanoic acid + H2O <=> Tetrahydrofolate + 2-Dehydropantoate (R01226, EC 2.1.2.11). Catalysed by 3-methyl-2-oxobutanoate hydroxymethyltransferase: panB (KCG34_21760).
Step 3: 2-Dehydropantoate <=> (R)-Pantoate. Reaction R02472. No gene is listed for this step.
Step 4: New starting compound: L-Aspartate <=> beta-Alanine. Reaction R00489. No gene is listed for this step.
Step 5: (R)-Pantoate + beta-Alanine <=> Pantothenate. ATP + (R)-Pantoate + beta-Alanine <=> AMP + Diphosphate + Pantothenate (R02473, EC 6.3.2.1). Catalysed by pantoate--beta-alanine ligase: KCG34_21755.

## Isoleucine biosynthesis, pyruvate => 2-oxobutanoate (module M00535, partly present)
Step 1: Pyruvate <=> (R)-2-Methylmalate. Reaction R07399. No gene is listed for this step.
Step 2: (R)-2-Methylmalate <=> 2-Methylmaleate. (R)-2-Methylmalate <=> 2-Methylmaleate + H2O (R03896, EC 4.2.1.35). Catalysed by 3-isopropylmalate/(R)-2-methylmalate dehydratase large subunit: KCG34_06700, leuC; 3-isopropylmalate/(R)-2-methylmalate dehydratase small subunit: KCG34_06695, leuD.
Step 3: 2-Methylmaleate <=> D-erythro-3-Methylmalate. 2-Methylmaleate + H2O <=> D-erythro-3-Methylmalate (R03898, EC 4.2.1.35). Catalysed by 3-isopropylmalate/(R)-2-methylmalate dehydratase large subunit: KCG34_06700, leuC; 3-isopropylmalate/(R)-2-methylmalate dehydratase small subunit: KCG34_06695, leuD.
Step 4: D-erythro-3-Methylmalate <=> 2-Oxobutanoate. 2-Oxobutanoate + CO2 + NADH + H+ <=> D-erythro-3-Methylmalate + NAD+ (R00994, EC 1.1.1.85). Catalysed by 3-isopropylmalate dehydrogenase: leuB.

## Arginine succinyltransferase pathway, arginine => glutamate (module M00879, partly present)
Step 1: L-Arginine <=> N2-Succinyl-L-arginine. Succinyl-CoA + L-Arginine <=> CoA + N2-Succinyl-L-arginine (R00832, EC 2.3.1.109). Catalysed by arginine N-succinyltransferase: KCG34_02520.
Step 2: N2-Succinyl-L-arginine <=> N2-Succinyl-L-ornithine. N2-Succinyl-L-arginine + 2 H2O <=> N2-Succinyl-L-ornithine + CO2 + 2 Ammonia (R04189, EC 3.5.3.23). Catalysed by succinylarginine dihydrolase: astB (KCG34_02510).
Step 3: N2-Succinyl-L-ornithine <=> N-Succinyl-L-glutamate 5-semialdehyde. Reaction R04217. No gene is listed for this step.
Step 4: N-Succinyl-L-glutamate 5-semialdehyde <=> N-Succinyl-L-glutamate. N-Succinyl-L-glutamate 5-semialdehyde + NAD+ + H2O <=> N-Succinyl-L-glutamate + NADH + H+ (R05049, EC 1.2.1.71). Catalysed by succinylglutamic semialdehyde dehydrogenase: astD (KCG34_02515).
Step 5: N-Succinyl-L-glutamate <=> L-Glutamate. Reaction R00411. No gene is listed for this step.

## Hydroxyproline degradation, trans-4-hydroxy-L-proline => 2-oxoglutarate (module M00948, partly present)
Step 1: Hydroxyproline <=> cis-4-Hydroxy-D-proline (R03296, EC 5.1.1.8). Catalysed by 4-hydroxyproline epimerase: KCG34_22445.
Step 2: cis-4-Hydroxy-D-proline <=> 1-Pyrroline-4-hydroxy-2-carboxylate. Reaction R11428. No gene is listed for this step.
Step 3: 1-Pyrroline-4-hydroxy-2-carboxylate <=> 2,5-Dioxopentanoate. 1-Pyrroline-4-hydroxy-2-carboxylate + H2O <=> 2,5-Dioxopentanoate + Ammonia (R02280, EC 3.5.4.22). Catalysed by 1-pyrroline-4-hydroxy-2-carboxylate deaminase: KCG34_22440.
Step 4: 2,5-Dioxopentanoate <=> 2-Oxoglutarate. 2,5-Dioxopentanoate + NADP+ + H2O <=> 2-Oxoglutarate + NADPH + H+ (R00264, EC 1.2.1.3). Catalysed by aldehyde dehydrogenase (NAD+): KCG34_10695, KCG34_11275, KCG34_19845.

## Thiamine salvage pathway, HMP/HET => TMP (module M00899, partly present)
Step 1: 5-(2-Hydroxyethyl)-4-methylthiazole <=> 4-Methyl-5-(2-phosphooxyethyl)thiazole. Reaction R04448. No gene is listed for this step.
Step 2: New starting compound: 4-Amino-5-hydroxymethyl-2-methylpyrimidine <=> 4-Amino-2-methyl-5-(phosphooxymethyl)pyrimidine. ATP + 4-Amino-5-hydroxymethyl-2-methylpyrimidine <=> ADP + 4-Amino-2-methyl-5-(phosphooxymethyl)pyrimidine (R03471, EC 2.7.1.49). Catalysed by hydroxymethylpyrimidine/phosphomethylpyrimidine kinase: thiD.
Step 3: 4-Amino-2-methyl-5-(phosphooxymethyl)pyrimidine <=> 4-Amino-5-hydroxymethyl-2-methylpyrimidine diphosphate. Reaction R04509 (thiD), as in step 4 of module M00896.
Step 4: 4-Amino-5-hydroxymethyl-2-methylpyrimidine diphosphate + 4-Methyl-5-(2-phosphooxyethyl)thiazole <=> Thiamin monophosphate. 4-Amino-5-hydroxymethyl-2-methylpyrimidine diphosphate + 4-Methyl-5-(2-phosphooxyethyl)thiazole <=> Diphosphate + Thiamin monophosphate (R03223, EC 2.5.1.3). Catalysed by thiamine-phosphate pyrophosphorylase: thiE, KCG34_18535.

## UDP-MurNAc biosynthesis, anhMurNAc => UDP-MurNAc (module M00996, partly present)
Step 1: 1,6-Anhydro-N-acetyl-beta-muramate <=> N-Acetylmuramic acid 6-phosphate. ATP + 1,6-Anhydro-N-acetyl-beta-muramate + H2O <=> ADP + N-Acetylmuramic acid 6-phosphate (R12755, EC 2.7.1.170). Catalysed by anhydro-N-acetylmuramic acid kinase: KCG34_24510.
Step 2: N-Acetylmuramic acid 6-phosphate <=> N-Acetylmuramate. Reaction R11785. No gene is listed for this step.
Step 3: N-Acetylmuramate <=> N-Acetylmuramic acid alpha-1-phosphate. N-Acetylmuramate + ATP <=> N-Acetylmuramic acid alpha-1-phosphate + ADP (R11024, EC 2.7.1.221). Catalysed by N-acetylmuramate 1-kinase: KCG34_14275.
Step 4: N-Acetylmuramic acid alpha-1-phosphate <=> UDP-N-acetylmuramate. N-Acetylmuramic acid alpha-1-phosphate + UTP <=> UDP-N-acetylmuramate + Diphosphate (R11025, EC 2.7.7.99). Catalysed by N-acetyl-alpha-D-muramate 1-phosphate uridylyltransferase: KCG34_14270.

## C10-C20 isoprenoid biosynthesis, bacteria (module M00364, partly present)
Step 1: Dimethylallyl diphosphate + Isopentenyl diphosphate <=> Geranyl diphosphate. Dimethylallyl diphosphate + Isopentenyl diphosphate <=> Diphosphate + Geranyl diphosphate (R01658, EC 2.5.1.1). Catalysed by farnesyl diphosphate synthase: KCG34_08840, KCG34_22705.
Step 2: Geranyl diphosphate + Isopentenyl diphosphate <=> trans,trans-Farnesyl diphosphate. Geranyl diphosphate + Isopentenyl diphosphate <=> Diphosphate + trans,trans-Farnesyl diphosphate (R02003, EC 2.5.1.10). Catalysed by farnesyl diphosphate synthase: KCG34_08840, KCG34_22705.
Step 3: trans,trans-Farnesyl diphosphate + Isopentenyl diphosphate <=> Geranylgeranyl diphosphate. Reaction R02061. No gene is listed for this step.

## GABA biosynthesis, eukaryotes, putrescine => GABA (module M00135, partly present)
Step 1: Putrescine <=> N-Acetylputrescine. Reaction R01156. No gene is listed for this step.
Step 2: N-Acetylputrescine <=> N4-Acetylaminobutanal. N-Acetylputrescine + H2O + Oxygen <=> N4-Acetylaminobutanal + Ammonia + Hydrogen peroxide (R04025, EC 1.4.3.4). Catalysed by monoamine oxidase: KCG34_05095, KCG34_17385.
Step 3: N4-Acetylaminobutanal <=> 4-Acetamidobutanoate. N4-Acetylaminobutanal + NAD+ + H2O <=> 4-Acetamidobutanoate + NADH + H+ (R05050, EC 1.2.1.3). Catalysed by aldehyde dehydrogenase (NAD+): KCG34_10695, KCG34_11275, KCG34_19845.
Step 4: 4-Acetamidobutanoate <=> 4-Aminobutanoate. Reaction R01987. No gene is listed for this step.

## Galactose degradation, Leloir pathway, galactose => alpha-D-glucose-1P (module M00632, partly present)
Step 1: D-Galactose <=> alpha-D-Galactose (R10619, EC 5.1.3.3). Catalysed by aldose 1-epimerase: KCG34_10905, KCG34_25100.
Step 2: alpha-D-Galactose <=> alpha-D-Galactose 1-phosphate. Reaction R01092. No gene is listed for this step.
Step 3: alpha-D-Galactose 1-phosphate + UDP-glucose <=> UDP-alpha-D-galactose + D-Glucose 1-phosphate. Reaction R00955. No gene is listed for this step.
Step 4: UDP-alpha-D-galactose <=> UDP-glucose. UDP-glucose <=> UDP-alpha-D-galactose (R00291, EC 5.1.3.2). Catalysed by UDP-glucose 4-epimerase: galE (KCG34_16995).

## Toluene degradation, toluene => benzoate (module M00538, partly present)
Step 1: Toluene <=> Benzyl alcohol. Reaction R02550. No gene is listed for this step.
Step 2: Benzyl alcohol <=> Benzaldehyde. Benzyl alcohol + NAD+ <=> Benzaldehyde + NADH + H+ (R01763, EC 1.1.1.90). Catalysed by aryl-alcohol dehydrogenase: KCG34_07270.
Step 3: Benzaldehyde <=> Benzoate. Benzaldehyde + NAD+ + H2O <=> Benzoate + NADH + H+ (R01419, EC 1.2.1.28). Catalysed by benzaldehyde dehydrogenase (NAD): KCG34_10290, KCG34_10510.

## Guanine ribonucleotide degradation, GMP => Urate (module M00959, partly present)
Step 1: GMP <=> Guanosine. GMP + H2O <=> Guanosine + Orthophosphate (R01227, EC 3.1.3.5). Catalysed by 5'/3'-nucleotidase: surE.
Step 2: Guanosine <=> Guanine. Guanosine + Orthophosphate <=> Guanine + alpha-D-Ribose 1-phosphate (R02147, EC 2.4.2.1). Catalysed by purine-nucleoside/S-methyl-5'-thioadenosine phosphorylase / adenosine deaminase: pgeF.
Step 3: Guanine <=> Xanthine. Reaction R01676. No gene is listed for this step.
Step 4: Xanthine <=> Urate. Reaction R02103 or R02107. No gene is listed for this step.

## CDP-Abe biosynthesis, Glc-1P => CDP-Abe (module M01030, partly present)
Step 1: D-Glucose 1-phosphate <=> CDP-glucose. CTP + D-Glucose 1-phosphate <=> Diphosphate + CDP-glucose (R00956, EC 2.7.7.33). Catalysed by glucose-1-phosphate cytidylyltransferase: KCG34_19540.
Step 2: CDP-glucose <=> CDP-4-dehydro-6-deoxy-D-glucose. CDP-glucose <=> CDP-4-dehydro-6-deoxy-D-glucose + H2O (R02426, EC 4.2.1.45). Catalysed by CDP-glucose 4,6-dehydratase: rfbG (KCG34_19545).
Step 3: CDP-4-dehydro-6-deoxy-D-glucose <=> CDP-4-dehydro-3,6-dideoxy-D-glucose. Reaction R03391 or R03392. No gene is listed for this step.
Step 4: CDP-4-dehydro-3,6-dideoxy-D-glucose <=> CDP-abequose. Reaction R08711. No gene is listed for this step.

## Dimethylsulfoniopropionate (DMSP) degradation, demethylation pathway, DMSP => methanethiol (module M00990, partly present)
Step 1: S,S-Dimethyl-beta-propiothetin <=> 3-(Methylthio)propanoate. Reaction R10333. No gene is listed for this step.
Step 2: 3-(Methylthio)propanoate <=> 3-(Methylthio)propanoyl-CoA. ATP + 3-(Methylthio)propanoate + CoA <=> AMP + Diphosphate + 3-(Methylthio)propanoyl-CoA (R10820, EC 6.2.1.44). Catalysed by 3-(methylthio)propionyl---CoA ligase: KCG34_16285, KCG34_18905.
Step 3: 3-(Methylthio)propanoyl-CoA <=> 3-(Methylthio)acryloyl-CoA. 3-(Methylthio)propanoyl-CoA + Acceptor <=> 3-(Methylthio)acryloyl-CoA + Reduced acceptor (R11130, EC 1.3.99.41). Catalysed by 3-(methylsulfanyl)propanoyl-CoA dehydrogenase: KCG34_12920, KCG34_19975.
Step 4: 3-(Methylthio)acryloyl-CoA <=> Methanethiol + Acetaldehyde. Reaction R10936. No gene is listed for this step.

## GDP-D-Rha biosynthesis, GDP-Man => GDP-D-Rha (module M01018, partly present)
Step 1: GDP-mannose <=> GDP-4-dehydro-6-deoxy-D-mannose. Reaction R00888. No gene is listed for this step.
Step 2: GDP-4-dehydro-6-deoxy-D-mannose <=> GDP-6-deoxy-D-mannose. GDP-6-deoxy-D-mannose + NAD+ <=> GDP-4-dehydro-6-deoxy-D-mannose + NADH + H+ (R03397, EC 1.1.1.281). Catalysed by GDP-4-dehydro-6-deoxy-D-mannose reductase: KCG34_18335. Alternatively: GDP-6-deoxy-D-mannose + NADP+ <=> GDP-4-dehydro-6-deoxy-D-mannose + NADPH + H+ (R03399, EC 1.1.1.281). Catalysed by GDP-4-dehydro-6-deoxy-D-mannose reductase: KCG34_18335.

## Further reactions
  (25R)-3alpha,7alpha,12alpha-Trihydroxy-5beta-cholestan-26-oyl-CoA <=> (25S)-3alpha,7alpha,12alpha-Trihydroxy-5beta-cholestan-26-oyl-CoA (R08734, EC 5.1.99.4). Catalysed by alpha-methylacyl-CoA racemase: KCG34_03090.
  (25R)-3alpha,7alpha-Dihydroxy-5beta-cholestanoyl-CoA <=> (25S)-3alpha,7alpha-Dihydroxy-5beta-cholestanoyl-CoA (R08739, EC 5.1.99.4). Catalysed by alpha-methylacyl-CoA racemase: KCG34_03090.
  3-Oxopropanoate <=> 3-Hydroxypropanoate. 3-Hydroxypropanoate + NADP+ <=> 3-Oxopropanoate + NADPH + H+ (R09289, EC 1.1.1.-). Catalysed by 3-hydroxypropanoate dehydrogenase: KCG34_15205.
  3-Hydroxypropionyl-CoA <=> Propenoyl-CoA. 3-Hydroxypropionyl-CoA <=> Propenoyl-CoA + H2O (R03045, EC 4.2.1.116, 4.2.1.17). Catalysed by enoyl-CoA hydratase: KCG34_23650; 3-hydroxypropionyl-coenzyme A dehydratase: KCG34_08935.
  3-Methylfumaryl-CoA <=> (3S)-Citramalyl-CoA. 3-Methylfumaryl-CoA + H2O <=> (3S)-Citramalyl-CoA (R09282, EC 4.2.1.153). Catalysed by 3-methylfumaryl-CoA hydratase: KCG34_02820.
  3-Oxo-OPC8-CoA <=> OPC6-CoA. OPC6-CoA + Acetyl-CoA <=> CoA + 3-Oxo-OPC8-CoA (R07891, EC 2.3.1.16). Catalysed by acetyl-CoA acyltransferase: KCG34_06155, KCG34_09475, KCG34_21635.
  3-Oxo-OPC6-CoA <=> OPC4-CoA. OPC4-CoA + Acetyl-CoA <=> CoA + 3-Oxo-OPC6-CoA (R07895, EC 2.3.1.16). Catalysed by acetyl-CoA acyltransferase: KCG34_06155, KCG34_09475, KCG34_21635.
  3-Oxo-OPC4-CoA <=> (+)-7-Isojasmonic acid CoA. (+)-7-Isojasmonic acid CoA + Acetyl-CoA <=> CoA + 3-Oxo-OPC4-CoA (R07899, EC 2.3.1.16). Catalysed by acetyl-CoA acyltransferase: KCG34_06155, KCG34_09475, KCG34_21635.
  2-Oxoglutarate <=> L-Glutamate. L-Glutamate + NADP+ + H2O <=> 2-Oxoglutarate + Ammonia + NADPH + H+ (R00248, EC 1.4.1.13). Catalysed by glutamate synthase (NADPH) large chain: gltB (KCG34_02415); glutamate synthase (NADPH) small chain: KCG34_02420.
  5'-Methylthioadenosine <=> S-Methyl-5-thio-D-ribose 1-phosphate. 5'-Methylthioadenosine + Orthophosphate <=> Adenine + S-Methyl-5-thio-D-ribose 1-phosphate (R01402, EC 2.4.2.28). Catalysed by 5'-methylthioadenosine phosphorylase: KCG34_20130; purine-nucleoside/S-methyl-5'-thioadenosine phosphorylase / adenosine deaminase: pgeF.
  S-Methyl-5-thio-D-ribose 1-phosphate <=> S-Methyl-5-thio-D-ribulose 1-phosphate (R04420, EC 5.3.1.23). Catalysed by methylthioribose-1-phosphate isomerase: mtnA (KCG34_08865).
  S-Methyl-5-thio-D-ribulose 1-phosphate <=> 2,3-Diketo-5-methylthiopentyl-1-phosphate. S-Methyl-5-thio-D-ribulose 1-phosphate <=> 2,3-Diketo-5-methylthiopentyl-1-phosphate + H2O (R07392, EC 4.2.1.109). Catalysed by methylthioribulose-1-phosphate dehydratase: KCG34_00240.
  2,3-Diketo-5-methylthiopentyl-1-phosphate <=> 1,2-Dihydroxy-5-(methylthio)pent-1-en-3-one. 2,3-Diketo-5-methylthiopentyl-1-phosphate + H2O <=> 1,2-Dihydroxy-5-(methylthio)pent-1-en-3-one + Orthophosphate (R07395, EC 3.1.3.77). Catalysed by enolase-phosphatase E1: mtnC (KCG34_00250).
  1,2-Dihydroxy-5-(methylthio)pent-1-en-3-one <=> 4-Methylthio-2-oxobutanoic acid. 1,2-Dihydroxy-5-(methylthio)pent-1-en-3-one + Oxygen <=> 4-Methylthio-2-oxobutanoic acid + Formate (R07364, EC 1.13.11.54). Catalysed by 1,2-dihydroxy-3-keto-5-methylthiopentene dioxygenase: KCG34_00245.
  Geranylgeranyl diphosphate <=> Prephytoene diphosphate. 2 Geranylgeranyl diphosphate <=> Diphosphate + Prephytoene diphosphate (R02065, EC 2.5.1.32). Catalysed by 15-cis-phytoene synthase: KCG34_23570.
  Prephytoene diphosphate <=> 15-cis-Phytoene. Prephytoene diphosphate <=> Diphosphate + 15-cis-Phytoene (R04218, EC 2.5.1.32). Catalysed by 15-cis-phytoene synthase: KCG34_23570.
  trans-Anhydromevalonate 5-phosphate <=> Isopentenyl phosphate. trans-Anhydromevalonate 5-phosphate <=> Isopentenyl phosphate + CO2 (R12895, EC 4.1.1.126). Catalysed by flavin prenyltransferase: KCG34_16105.
  5-Aminopentanoate <=> 5-Oxopentanoate. 5-Aminopentanoate + 2-Oxoglutarate <=> 5-Oxopentanoate + L-Glutamate (R02274, EC 2.6.1.48). Catalysed by 4-aminobutyrate aminotransferase / (S)-3-amino-2-methylpropionate transaminase / 5-aminovalerate transaminase: gabT.
  5-Oxopentanoate <=> Glutarate. 5-Oxopentanoate + NAD+ + H2O <=> Glutarate + NADH + H+ (R02401, EC 1.2.1.20). Catalysed by succinate-semialdehyde dehydrogenase / glutarate-semialdehyde dehydrogenase: KCG34_10710, KCG34_24750.
  L-Lysine <=> D-Lysine (R00460, EC 5.1.1.10). Catalysed by amino-acid racemase: KCG34_01255.
  L-Pipecolate <=> (S)-2,3,4,5-Tetrahydropyridine-2-carboxylate. (S)-2,3,4,5-Tetrahydropyridine-2-carboxylate <=> L-Pipecolate (R08414). Catalysed by L-pipecolate oxidase: KCG34_05210.
  L-2-Aminoadipate 6-semialdehyde <=> L-2-Aminoadipate (R13037). Catalysed by L-aminoadipate-semialdehyde dehydrogenase: KCG34_01650.
  Hydrogenobyrinate a,c diamide <=> Cob(II)yrinate a,c diamide. Hydrogenobyrinate a,c diamide + Cobalt ion + ATP + H2O <=> Cob(II)yrinate a,c diamide + Orthophosphate + ADP + H+ (R05227, EC 6.6.1.2). Catalysed by cobaltochelatase CobS: cobS (KCG34_19240); cobaltochelatase CobT: cobT (KCG34_21350).
  Hydroxypyruvate <=> D-Glycerate. D-Glycerate + NAD+ <=> Hydroxypyruvate + NADH + H+ (R01388, EC 1.1.1.26). Catalysed by glyoxylate reductase: KCG34_15795.
  2-Phosphoglycolate <=> Glycolate. 2-Phosphoglycolate + H2O <=> Glycolate + Orthophosphate (R01334, EC 3.1.3.18). Catalysed by phosphoglycolate phosphatase: KCG34_02020.
